One subsystem of AGORA2 Enterobacter aerogenes KCTC 2190, a genome-scale metabolic model of Enterobacter aerogenes KCTC 2190, version 2.01: 25 reactions and 38 genes.

1. Aminoacetone:Oxygen Oxidoreductase (Deaminating) (Flavin-Containing), EC 1.4.3.21, 1.4.3.4, 1.4.3.6
   ammonioacetone + H2O + O2 → Hydrogen peroxide + methylglyoxal + Ammonium  (cytosol)
   Genes: g.55.peg.3561

2. aspartate kinase, irreversible
   L-aspartate + ATP → 4-Phospho-L-aspartate + ADP  (cytosol)
   Genes: 1028307.3.1512.peg or 1028307.3.1661.peg or 1028307.3.2128.peg

3. aspartate-semialdehyde dehydrogenase, EC 1.2.1.11
   L-Aspartate 4-semialdehyde + NADP+ + phosphate ⇌ 4-Phospho-L-aspartate + H+ + NADPH  (cytosol)
   Genes: 1028307.3.1078_2.peg

4. choline dehydrogenase, EC 1.1.1.-, 1.1.1.1
   Choline + NAD+ → betaine aldehyde + H+ + NADH  (cytosol)
   Genes: g.55.peg.1000 or (g.55.peg.34 or g.55.peg.3237 or g.55.peg.2537 or g.55.peg.1299 or g.55.peg.345 or g.55.peg.4844 or g.55.peg.3247)

5. betaine-aldehyde dehydrogenase, EC 1.2.1.8
   betaine aldehyde + H2O + NAD+ → glycine betaine + 2 H+ + NADH  (cytosol)
   Genes: g.55.peg.1394

6. betaine-aldehyde dehydrogenase, EC 1.2.1.8
   betaine aldehyde + H2O + NADP+ → glycine betaine + 2 H+ + NADPH  (cytosol)
   Genes: g.55.peg.1394

7. pro-D[c]:oxygen oxidoreductase (deaminating), EC 1.4.3.3
   O2 + D-proline → 1-pyrroline-2-carboxylate + Hydrogen peroxide + H+  (cytosol)
   Genes: g.55.peg.1136

8. homoserine dehydrogenase (NADH), EC 1.1.1.3
   L-homoserine + NAD+ ⇌ L-Aspartate 4-semialdehyde + H+ + NADH  (cytosol)
   Genes: 1028307.3.1512_1.peg or 1028307.3.2128_1.peg

9. homoserine dehydrogenase (NADPH), EC 1.1.1.3
   L-homoserine + NADP+ ⇌ L-Aspartate 4-semialdehyde + H+ + NADPH  (cytosol)
   Genes: 1028307.3.1512.peg or 1028307.3.2128.peg

10. homoserine kinase, EC 2.7.1.39
   ATP + L-homoserine → ADP + H+ + O-phosphonato-L-homoserine(2-)  (cytosol)
   Genes: 1028307.3.2129_6.peg

11. Threonine Synthase, EC 4.2.3.1
   H2O + O-phosphonato-L-homoserine(2-) → phosphate + L-threonine  (cytosol)
   Genes: 1028307.3.2130.peg

12. Threonine aldolase
   L-threonine → Acetaldehyde + Glycine  (cytosol)
   Genes: 1028307.3.2992.peg

13. glycine-cleavage complex, EC 1.4.4.2
   Glycine + H+ + Lipoylprotein → S-Aminomethyldihydrolipoylprotein + CO2  (cytosol)
   Genes: g.55.peg.4341

14. glycine cleavage complex, EC 2.1.2.10
   S-Aminomethyldihydrolipoylprotein + 5,6,7,8-Tetrahydrofolate → Dihydrolipolprotein + 5,10-Methylenetetrahydrofolate + Ammonium  (cytosol)
   Genes: (g.55.peg.4421 and g.55.peg.4084) or g.55.peg.466

15. glycine-cleavage complex, EC 1.8.1.4
   Dihydrolipolprotein + NAD+ → H+ + Lipoylprotein + NADH  (cytosol)
   Genes: g.55.peg.1943 or (g.55.peg.4341 and g.55.peg.4421) or (unknown gene and g.55.peg.4421 and unknown gene)

16. glycine C-acetyltransferase irreversible
   Acetyl-CoA + Glycine → L-2-amino-3-oxobutanoic acid + CoA  (cytosol)
   Genes: 1028307.3.1255_4.peg

17. L-threonine dehydrogenase, EC 1.1.1.103
   NAD+ + L-threonine → L-2-amino-3-oxobutanoic acid + H+ + NADH  (cytosol)
   Genes: 1028307.3.1254.peg

18. L-Threonine Deaminase, EC 4.3.1.19
   L-threonine → 2-Oxobutanoate + Ammonium  (cytosol)
   Genes: 1028307.3.1539_3.peg or 1028307.3.4391_2.peg

19. 3-Phospho-D-glycerateNAD+ 2-oxidoreductase, EC 1.1.1.95
   3-Phospho-D-glycerate + NAD+ ⇌ 3-phosphonatooxypyruvate(3-) + H+ + NADH  (cytosol)
   Genes: 1028307.3.peg.3139 or 1028307.3.peg.581

20. Phosphoserine Transaminase, EC 2.6.1.52
   3-phosphonatooxypyruvate(3-) + L-glutamate → 2-Oxoglutarate + O-Phospho-L-serine  (cytosol)
   Genes: 1028307.3.3025_2.peg

21. Phosphoserine Phosphatase (L-Serine), EC 3.1.3.3
   H2O + O-Phospho-L-serine → phosphate + L-serine  (cytosol)
   Genes: 1028307.3.2113_4.peg or 1028307.3.2429_4.peg

22. L-Serine hydro-lyase (adding homocysteine)
   Hydrogen sulfide + L-serine → L-cysteine + H2O  (cytosol)
   Genes: g.55.peg.3246

23. glycine hydroxymethyltransferase
   L-serine + 5,6,7,8-Tetrahydrofolate → Glycine + H2O + 5,10-Methylenetetrahydrofolate  (cytosol)
   Genes: 1028307.3.158.peg

24. serine-pyruvate aminotransferase, EC 2.6.1.51
   Pyruvate + L-serine ⇌ L-alanine + 3-hydroxypyruvate  (cytosol)
   Genes: g.55.peg.3002 and g.55.peg.3002

25. d_Serine deaminase, EC 4.3.1.18
   D-serine → Ammonium + Pyruvate  (cytosol)
   Genes: g.55.peg.409

Subsystem: Glycine, serine, alanine, and threonine metabolism